A KEGG organism pathway
Organism: Zygotorulaspora mrakii (Eukaryotes > Fungi > Ascomycetes > Saccharomycetes)
Genes are placed on KEGG's reference pathway by orthology. The organism may not use every step.
Only part of this genome's gene assignments is listed here.

[Reaction sequence 1 (genes listed for only part of it)]
1) GTP => 2,5-Diamino-6-(5-phospho-D-ribosylamino)pyrimidin-4(3H)-one. GTP + 4 H2O <=> Formate + 2,5-Diamino-6-(5-phospho-D-ribosylamino)pyrimidin-4(3H)-one + 2 Orthophosphate (R00425, EC 3.5.4.25). Catalysed by GTP cyclohydrolase II: HG535_0A03170.
2) 2,5-Diamino-6-(5-phospho-D-ribosylamino)pyrimidin-4(3H)-one => 2,5-Diamino-6-(5-phospho-D-ribitylamino)pyrimidin-4(3H)-one. 2,5-Diamino-6-(5-phospho-D-ribosylamino)pyrimidin-4(3H)-one + NADH + H+ <=> 2,5-Diamino-6-(5-phospho-D-ribitylamino)pyrimidin-4(3H)-one + NAD+ (R09375, EC 1.1.1.302). Catalysed by 2,5-diamino-6-(ribosylamino)-4(3H)-pyrimidinone 5'-phosphate reductase: HG535_0H03130. Alternatively: 2,5-Diamino-6-(5-phospho-D-ribosylamino)pyrimidin-4(3H)-one + NADPH + H+ <=> 2,5-Diamino-6-(5-phospho-D-ribitylamino)pyrimidin-4(3H)-one + NADP+ (R09376, EC 1.1.1.302). Catalysed by 2,5-diamino-6-(ribosylamino)-4(3H)-pyrimidinone 5'-phosphate reductase: HG535_0H03130.
3) 2,5-Diamino-6-(5-phospho-D-ribitylamino)pyrimidin-4(3H)-one => 5-Amino-6-(5'-phospho-D-ribitylamino)uracil. 2,5-Diamino-6-(5-phospho-D-ribitylamino)pyrimidin-4(3H)-one + H2O <=> 5-Amino-6-(5'-phospho-D-ribitylamino)uracil + Ammonia (R09377). Catalysed by tRNA pseudouridine32 synthase / 2,5-diamino-6-(5-phospho-D-ribitylamino)-pyrimidin-4(3H)-one deaminase: HG535_0C02830.
4) 5-Amino-6-(5'-phospho-D-ribitylamino)uracil => 5-Amino-6-(1-D-ribitylamino)uracil. Reaction R07280.
5) New starting compound: D-Ribulose 5-phosphate => L-3,4-Dihydroxybutan-2-one 4-phosphate. D-Ribulose 5-phosphate <=> L-3,4-Dihydroxybutan-2-one 4-phosphate + Formate (R07281, EC 4.1.99.12). Catalysed by 3,4-dihydroxy 2-butanone 4-phosphate synthase: HG535_0H03310.
6) 5-Amino-6-(1-D-ribitylamino)uracil + L-3,4-Dihydroxybutan-2-one 4-phosphate => 6,7-Dimethyl-8-(D-ribityl)lumazine. 5-Amino-6-(1-D-ribitylamino)uracil + L-3,4-Dihydroxybutan-2-one 4-phosphate <=> 6,7-Dimethyl-8-(D-ribityl)lumazine + 2 H2O + Orthophosphate (R04457, EC 2.5.1.78). Catalysed by 6,7-dimethyl-8-ribityllumazine synthase: HG535_0A08830.
7) 6,7-Dimethyl-8-(D-ribityl)lumazine => Riboflavin. 2 6,7-Dimethyl-8-(D-ribityl)lumazine <=> Riboflavin + 5-Amino-6-(1-D-ribitylamino)uracil (R00066, EC 2.5.1.9). Catalysed by riboflavin synthase: HG535_0F03110.
8) Riboflavin => FMN. ATP + Riboflavin <=> ADP + FMN (R00549, EC 2.7.1.26). Catalysed by riboflavin kinase: HG535_0F05060.
9) FMN => FAD. ATP + FMN <=> Diphosphate + FAD (R00161, EC 2.7.7.2). Catalysed by FAD synthetase: HG535_0C02920.

[Reaction sequence 2]
1) Glycine => 5-Aminolevulinate. Succinyl-CoA + Glycine <=> 5-Aminolevulinate + CoA + CO2 (R00830, EC 2.3.1.37). Catalysed by 5-aminolevulinate synthase: HG535_0F05000.
2) 5-Aminolevulinate => Porphobilinogen. 2 5-Aminolevulinate <=> Porphobilinogen + 2 H2O (R00036, EC 4.2.1.24). Catalysed by porphobilinogen synthase: HG535_0B05660.
3) Porphobilinogen => Hydroxymethylbilane. 4 Porphobilinogen + H2O <=> Hydroxymethylbilane + 4 Ammonia (R00084, EC 2.5.1.61). Catalysed by hydroxymethylbilane synthase: HG535_0F05030.
4) Hydroxymethylbilane => Uroporphyrinogen III. Hydroxymethylbilane <=> Uroporphyrinogen III + H2O (R03165, EC 4.2.1.75). Catalysed by uroporphyrinogen-III synthase: HG535_0B01850.
5) Uroporphyrinogen III => Coproporphyrinogen III. Uroporphyrinogen III <=> Coproporphyrinogen III + 4 CO2 (R03197, EC 4.1.1.37). Catalysed by uroporphyrinogen decarboxylase: HG535_0A03440.
6) Coproporphyrinogen III => Protoporphyrinogen IX. Coproporphyrinogen III + Oxygen <=> Protoporphyrinogen IX + 2 CO2 + 2 H2O (R03220, EC 1.3.3.3). Catalysed by coproporphyrinogen III oxidase: HG535_0A03540.
7) Protoporphyrinogen IX => Protoporphyrin. Protoporphyrinogen IX + 3 Oxygen <=> Protoporphyrin + 3 Hydrogen peroxide (R03222, EC 1.3.3.4). Catalysed by protoporphyrinogen/coproporphyrinogen III oxidase: HG535_0F02960.
8) Protoporphyrin => Heme. Protoporphyrin + Fe2+ <=> Heme + 2 H+ (R00310, EC 4.98.1.1). Catalysed by protoporphyrin/coproporphyrin ferrochelatase: HG535_0G02500.

[Reaction sequence 3]
1) L-Tryptophan => L-Formylkynurenine. L-Tryptophan + Oxygen <=> L-Formylkynurenine (R00678, EC 1.13.11.52). Catalysed by indoleamine 2,3-dioxygenase: HG535_0B05340.
2) L-Formylkynurenine => L-Kynurenine. L-Formylkynurenine + H2O <=> Formate + L-Kynurenine (R01959, EC 3.5.1.9). Catalysed by kynurenine formamidase: HG535_0D05010.
3) L-Kynurenine => 3-Hydroxy-L-kynurenine. L-Kynurenine + Oxygen + NADPH + H+ <=> 3-Hydroxy-L-kynurenine + NADP+ + H2O (R01960, EC 1.14.13.9). Catalysed by kynurenine 3-monooxygenase: HG535_0E04210.
4) 3-Hydroxy-L-kynurenine => 3-Hydroxyanthranilate. 3-Hydroxy-L-kynurenine + H2O <=> 3-Hydroxyanthranilate + L-Alanine (R02668, EC 3.7.1.3). Catalysed by kynureninase: HG535_0F04630.
5) 3-Hydroxyanthranilate => 2-Amino-3-carboxymuconate semialdehyde. 3-Hydroxyanthranilate + Oxygen <=> 2-Amino-3-carboxymuconate semialdehyde (R02665, EC 1.13.11.6). Catalysed by 3-hydroxyanthranilate 3,4-dioxygenase: HG535_0B00640.
6) 2-Amino-3-carboxymuconate semialdehyde => Quinolinate. Quinolinate + H2O <=> 2-Amino-3-carboxymuconate semialdehyde (R04293). Non-enzymatic.
7) Quinolinate => Nicotinate D-ribonucleotide. Nicotinate D-ribonucleotide + Diphosphate + CO2 <=> Quinolinate + 5-Phospho-alpha-D-ribose 1-diphosphate (R03348, EC 2.4.2.19). Catalysed by nicotinate-nucleotide pyrophosphorylase (carboxylating): HG535_0G04960.
8) Nicotinate D-ribonucleotide => Deamino-NAD+. ATP + Nicotinate D-ribonucleotide <=> Diphosphate + Deamino-NAD+ (R03005, EC 2.7.7.1, 2.7.7.18). Catalysed by nicotinamide mononucleotide adenylyltransferase: HG535_0E03570.
9) Deamino-NAD+ => NAD+. ATP + Deamino-NAD+ + L-Glutamine + H2O <=> AMP + Diphosphate + NAD+ + L-Glutamate (R00257, EC 6.3.5.1). Catalysed by NAD+ synthase (glutamine-hydrolysing): HG535_0C03370.

[Reaction sequence 4]
1) L-Glutamine => Carbamoyl phosphate. 2 ATP + L-Glutamine + HCO3- + H2O <=> 2 ADP + Orthophosphate + L-Glutamate + Carbamoyl phosphate (R00575, EC 6.3.5.5). Catalysed by carbamoyl-phosphate synthase large subunit: HG535_0B04820; carbamoyl-phosphate synthase small subunit: HG535_0F00930; carbamoyl-phosphate synthase / aspartate carbamoyltransferase: HG535_0C00940.
2) Carbamoyl phosphate => N-Carbamoyl-L-aspartate. Carbamoyl phosphate + L-Aspartate <=> Orthophosphate + N-Carbamoyl-L-aspartate (R01397, EC 2.1.3.2). Catalysed by carbamoyl-phosphate synthase / aspartate carbamoyltransferase: HG535_0C00940.
3) N-Carbamoyl-L-aspartate => (S)-Dihydroorotate. (S)-Dihydroorotate + H2O <=> N-Carbamoyl-L-aspartate (R01993, EC 3.5.2.3). Catalysed by dihydroorotase: HG535_0B06910.
4) (S)-Dihydroorotate => Orotate. (S)-Dihydroorotate + Fumarate <=> Orotate + Succinate (R01867, EC 1.3.98.1). Catalysed by dihydroorotate dehydrogenase (fumarate): HG535_0D00200. Alternatively: (S)-Dihydroorotate + Quinone <=> Orotate + Hydroquinone (R01868, EC 1.3.5.2). Catalysed by dihydroorotate dehydrogenase: HG535_0E03260.
5) Orotate + 5-Phospho-alpha-D-ribose 1-diphosphate => Orotidine 5'-phosphate. Orotidine 5'-phosphate + Diphosphate <=> Orotate + 5-Phospho-alpha-D-ribose 1-diphosphate (R01870, EC 2.4.2.10). Catalysed by orotate phosphoribosyltransferase: HG535_0F00400.
6) Orotidine 5'-phosphate => UMP. Orotidine 5'-phosphate <=> UMP + CO2 (R00965, EC 4.1.1.23). Catalysed by orotidine-5'-phosphate decarboxylase: HG535_0B03760.

[Reaction sequence 5 (genes listed for only part of it)]
1) Glycine + NAD+ => ADP-5-ethyl-4-methylthiazole-2-carboxylate. NAD+ + Glycine + [Protein]-L-cysteine <=> ADP-5-ethyl-4-methylthiazole-2-carboxylate + Nicotinamide + [Protein]-dehydroalanine + 3 H2O (R10685, EC 2.4.2.60). Catalysed by cysteine-dependent adenosine diphosphate thiazole synthase: HG535_0B00510.
2) ADP-5-ethyl-4-methylthiazole-2-carboxylate => 2-(2-Carboxy-4-methylthiazol-5-yl)ethyl phosphate. Reaction R10711.
3) New starting compound: Pyridoxal phosphate => 4-Amino-2-methyl-5-(phosphooxymethyl)pyrimidine. Pyridoxal phosphate + L-Histidine <=> 4-Amino-2-methyl-5-(phosphooxymethyl)pyrimidine (R10686). Catalysed by pyrimidine precursor biosynthesis enzyme: HG535_0A05070.
4) 4-Amino-2-methyl-5-(phosphooxymethyl)pyrimidine => 4-Amino-5-hydroxymethyl-2-methylpyrimidine diphosphate. ATP + 4-Amino-2-methyl-5-(phosphooxymethyl)pyrimidine <=> ADP + 4-Amino-5-hydroxymethyl-2-methylpyrimidine diphosphate (R04509, EC 2.7.4.7). Catalysed by hydroxymethylpyrimidine/phosphomethylpyrimidine kinase / thiaminase: HG535_0C02640.
5) 4-Amino-5-hydroxymethyl-2-methylpyrimidine diphosphate + 2-(2-Carboxy-4-methylthiazol-5-yl)ethyl phosphate => Thiamin monophosphate. 4-Amino-5-hydroxymethyl-2-methylpyrimidine diphosphate + 2-(2-Carboxy-4-methylthiazol-5-yl)ethyl phosphate <=> Thiamin monophosphate + Diphosphate + CO2 (R10712, EC 2.5.1.3). Catalysed by thiamine-phosphate diphosphorylase / hydroxyethylthiazole kinase: HG535_0B01000.
6) Thiamin monophosphate => Thiamine. Thiamin monophosphate + H2O <=> Thiamine + Orthophosphate (R02135, EC 3.1.3.1, 3.1.3.100). Catalysed by alkaline phosphatase: HG535_0C01340; thiamine phosphate phosphatase / amino-HMP aminohydrolase: HG535_0B04010.
7) Thiamine => Thiamin diphosphate. ATP + Thiamine <=> AMP + Thiamin diphosphate (R00619, EC 2.7.6.2). Catalysed by thiamine pyrophosphokinase: HG535_0D04440.

[Reaction sequence 6]
1) IMP => N6-(1,2-Dicarboxyethyl)-AMP. GTP + IMP + L-Aspartate <=> GDP + Orthophosphate + N6-(1,2-Dicarboxyethyl)-AMP (R01135, EC 6.3.4.4). Catalysed by adenylosuccinate synthase: HG535_0D00480.
2) N6-(1,2-Dicarboxyethyl)-AMP => AMP. N6-(1,2-Dicarboxyethyl)-AMP <=> Fumarate + AMP (R01083, EC 4.3.2.2). Catalysed by adenylosuccinate lyase: HG535_0F01800.
3) AMP => ADP. ATP + AMP <=> 2 ADP (R00127, EC 2.7.4.3). Catalysed by adenylate kinase: HG535_0F04870; adenylate kinase: HG535_0E05130. Alternatively: Nucleoside triphosphate + AMP <=> NDP + ADP (R00333, EC 2.7.4.10). Catalysed by nucleoside-triphosphate--adenylate kinase: HG535_0G04680.
4) ADP => ATP. ATP + NDP <=> ADP + Nucleoside triphosphate (R00331, EC 2.7.4.6). Catalysed by nucleoside-diphosphate kinase: HG535_0C01190.

[Reaction sequence 7]
1) UMP <=> UDP. ATP + UMP <=> ADP + UDP (R00158, EC 2.7.4.14). Catalysed by UMP-CMP kinase: HG535_0H00190.
2) UDP <=> UTP. ATP + UDP <=> ADP + UTP (R00156, EC 2.7.4.6). Catalysed by nucleoside-diphosphate kinase: HG535_0C01190.
3) UTP => CTP. ATP + UTP + Ammonia <=> ADP + Orthophosphate + CTP (R00571, EC 6.3.4.2). Catalysed by CTP synthase: HG535_0B05010. Alternatively: ATP + UTP + L-Glutamine + H2O <=> ADP + Orthophosphate + CTP + L-Glutamate (R00573, EC 6.3.4.2). Catalysed by CTP synthase: HG535_0B05010.
4) CTP <=> CDP. ATP + CDP <=> ADP + CTP (R00570, EC 2.7.4.6). Catalysed by nucleoside-diphosphate kinase: HG535_0C01190.

[Reaction sequence 8]
1) Pantothenate => D-4'-Phosphopantothenate. ATP + Pantothenate <=> ADP + D-4'-Phosphopantothenate (R03018, EC 2.7.1.33). Catalysed by type II pantothenate kinase: HG535_0A00360.
2) D-4'-Phosphopantothenate => (R)-4'-Phosphopantothenoyl-L-cysteine. ATP + D-4'-Phosphopantothenate + L-Cysteine <=> AMP + Diphosphate + (R)-4'-Phosphopantothenoyl-L-cysteine (R04230, EC 6.3.2.51). Catalysed by phosphopantothenate---cysteine ligase (ATP): HG535_0D01850.
3) (R)-4'-Phosphopantothenoyl-L-cysteine => Pantetheine 4'-phosphate. (R)-4'-Phosphopantothenoyl-L-cysteine <=> Pantetheine 4'-phosphate + CO2 (R03269, EC 4.1.1.36). Catalysed by phosphopantothenoylcysteine decarboxylase: HG535_0H00410.
4) Pantetheine 4'-phosphate => Dephospho-CoA. ATP + Pantetheine 4'-phosphate <=> Diphosphate + Dephospho-CoA (R03035, EC 2.7.7.3). Catalysed by pantetheine-phosphate adenylyltransferase: HG535_0E00390.
5) Dephospho-CoA => CoA. ATP + Dephospho-CoA <=> ADP + CoA (R00130, EC 2.7.1.24). Catalysed by dephospho-CoA kinase: HG535_0F04500.

[Reaction sequence 9]
1) 3-Methyl-2-oxobutanoic acid => 2-Dehydropantoate. 5,10-Methylenetetrahydrofolate + 3-Methyl-2-oxobutanoic acid + H2O <=> Tetrahydrofolate + 2-Dehydropantoate (R01226, EC 2.1.2.11). Catalysed by 3-methyl-2-oxobutanoate hydroxymethyltransferase: HG535_0H02820.
2) 2-Dehydropantoate => (R)-Pantoate. (R)-Pantoate + NADP+ <=> 2-Dehydropantoate + NADPH + H+ (R02472, EC 1.1.1.169). Catalysed by 2-dehydropantoate 2-reductase: HG535_0A04020.
3) New starting compound: Spermine => 3-Aminopropanal. Spermine + Oxygen + H2O <=> Spermidine + 3-Aminopropanal + Hydrogen peroxide (R09076, EC 1.5.3.17). Catalysed by polyamine oxidase: HG535_0G03510.
4) 3-Aminopropanal => beta-Alanine. 3-Aminopropanal + NAD+ + H2O <=> beta-Alanine + NADH + H+ (R00904, EC 1.2.1.3). Catalysed by aldehyde dehydrogenase (NAD+): HG535_0A07930, HG535_0A07940, HG535_0D01490, HG535_0D01500, HG535_0D03000, HG535_0E02130, HG535_0E03390.
5) (R)-Pantoate + beta-Alanine => Pantothenate. ATP + (R)-Pantoate + beta-Alanine <=> AMP + Diphosphate + Pantothenate (R02473, EC 6.3.2.1). Catalysed by pantoate--beta-alanine ligase: HG535_0F05970.

[Reaction sequence 10]
1) Tetrahydrofolate => 5,10-Methylenetetrahydrofolate. 5,10-Methylenetetrahydrofolate + Glycine + H2O <=> Tetrahydrofolate + L-Serine (R00945, EC 2.1.2.1). Catalysed by glycine hydroxymethyltransferase: HG535_0C04760, HG535_0D05800.
2) 5,10-Methylenetetrahydrofolate <=> 5,10-Methenyltetrahydrofolate. 5,10-Methylenetetrahydrofolate + NADP+ <=> 5,10-Methenyltetrahydrofolate + NADPH (R01220, EC 1.5.1.5). Catalysed by methylenetetrahydrofolate dehydrogenase (NADP+) / methenyltetrahydrofolate cyclohydrolase / formyltetrahydrofolate synthetase: HG535_0A03250, HG535_0B00580.
3) 5,10-Methenyltetrahydrofolate <=> 10-Formyltetrahydrofolate. 5,10-Methenyltetrahydrofolate + H2O <=> 10-Formyltetrahydrofolate + H+ (R01655, EC 3.5.4.9). Catalysed by methylenetetrahydrofolate dehydrogenase (NADP+) / methenyltetrahydrofolate cyclohydrolase / formyltetrahydrofolate synthetase: HG535_0A03250, HG535_0B00580.
4) 10-Formyltetrahydrofolate => Tetrahydrofolate. Tetrahydrofolate + Formate + ATP <=> ADP + Orthophosphate + 10-Formyltetrahydrofolate (R00943, EC 6.3.4.3). Catalysed by methylenetetrahydrofolate dehydrogenase (NADP+) / methenyltetrahydrofolate cyclohydrolase / formyltetrahydrofolate synthetase: HG535_0A03250, HG535_0B00580.

[Reaction sequence 11]
1) Octanoyl-[acp] => [Glycine cleavage system H]-N6-octanoyl-L-lysine. Octanoyl-[acp] + Glycine cleavage system H <=> [Glycine cleavage system H]-N6-octanoyl-L-lysine + Acyl-carrier protein (R12428, EC 2.3.1.181). Catalysed by lipoyl(octanoyl) transferase 2: HG535_0F04530.
2) [Glycine cleavage system H]-N6-octanoyl-L-lysine => Dihydrolipoylprotein. [Glycine cleavage system H]-N6-octanoyl-L-lysine + [Fe-S] cluster scaffold protein carrying a [4Fe-4S]2+ cluster + 2 S-Adenosyl-L-methionine + 2 Reduced [2Fe-2S] ferredoxin + 8 H+ <=> Dihydrolipoylprotein + [Fe-S] cluster scaffold protein + 2 Hydrogen sulfide + 4 Fe2+ + 2 L-Methionine + 2 5'-Deoxyadenosine + 2 Oxidized [2Fe-2S] ferredoxin (R12424, EC 2.8.1.8). Catalysed by lipoyl synthase: HG535_0A03900.

[Reaction sequence 12 (genes listed for only part of it)]
1) GTP => Formamidopyrimidine nucleoside triphosphate. GTP + H2O <=> Formamidopyrimidine nucleoside triphosphate (R00428, EC 3.5.4.16). Catalysed by GTP cyclohydrolase IA: HG535_0E00580.
2) Formamidopyrimidine nucleoside triphosphate => 2,5-Diaminopyrimidine nucleoside triphosphate. Formamidopyrimidine nucleoside triphosphate + H2O <=> 2,5-Diaminopyrimidine nucleoside triphosphate + Formate (R05046, EC 3.5.4.16). Catalysed by GTP cyclohydrolase IA: HG535_0E00580.
3) 2,5-Diaminopyrimidine nucleoside triphosphate <=> 2,5-Diamino-6-(5'-triphosphoryl-3',4'-trihydroxy-2'-oxopentyl)-amino-4-oxopyrimidine (R05048, EC 3.5.4.16). Catalysed by GTP cyclohydrolase IA: HG535_0E00580.
4) 2,5-Diamino-6-(5'-triphosphoryl-3',4'-trihydroxy-2'-oxopentyl)-amino-4-oxopyrimidine => 7,8-Dihydroneopterin 3'-triphosphate. 7,8-Dihydroneopterin 3'-triphosphate + H2O <=> 2,5-Diamino-6-(5'-triphosphoryl-3',4'-trihydroxy-2'-oxopentyl)-amino-4-oxopyrimidine (R04639, EC 3.5.4.16). Catalysed by GTP cyclohydrolase IA: HG535_0E00580.
5) 7,8-Dihydroneopterin 3'-triphosphate => Dihydroneopterin phosphate. Reaction R04638.
6) Dihydroneopterin phosphate => 7,8-Dihydroneopterin. Reaction R04621.
Alternative to steps 5-6: 7,8-Dihydroneopterin 3'-triphosphate => 7,8-Dihydroneopterin. 7,8-Dihydroneopterin 3'-triphosphate + 3 H2O <=> 7,8-Dihydroneopterin + 3 Orthophosphate (R04620, EC 3.1.3.1). Catalysed by alkaline phosphatase: HG535_0C01340.
7) 7,8-Dihydroneopterin => 6-(Hydroxymethyl)-7,8-dihydropterin. 7,8-Dihydroneopterin <=> Glycolaldehyde + 6-(Hydroxymethyl)-7,8-dihydropterin (R03504, EC 4.1.2.25). Catalysed by dihydroneopterin aldolase / 2-amino-4-hydroxy-6-hydroxymethyldihydropteridine diphosphokinase / dihydropteroate synthase: HG535_0A01220.
8) 6-(Hydroxymethyl)-7,8-dihydropterin => 6-Hydroxymethyl-7,8-dihydropterin diphosphate. ATP + 6-(Hydroxymethyl)-7,8-dihydropterin <=> AMP + 6-Hydroxymethyl-7,8-dihydropterin diphosphate (R03503, EC 2.7.6.3). Catalysed by dihydroneopterin aldolase / 2-amino-4-hydroxy-6-hydroxymethyldihydropteridine diphosphokinase / dihydropteroate synthase: HG535_0A01220.
9) From the product of step 7: 6-(Hydroxymethyl)-7,8-dihydropterin => Dihydropteroate. 6-(Hydroxymethyl)-7,8-dihydropterin + 4-Aminobenzoate <=> Dihydropteroate + H2O (R03066, EC 2.5.1.15). Catalysed by dihydroneopterin aldolase / 2-amino-4-hydroxy-6-hydroxymethyldihydropteridine diphosphokinase / dihydropteroate synthase: HG535_0A01220.
10) From the product of step 8: 6-Hydroxymethyl-7,8-dihydropterin diphosphate => Dihydropteroate. 6-Hydroxymethyl-7,8-dihydropterin diphosphate + 4-Aminobenzoate <=> Diphosphate + Dihydropteroate (R03067, EC 2.5.1.15). Catalysed by dihydroneopterin aldolase / 2-amino-4-hydroxy-6-hydroxymethyldihydropteridine diphosphokinase / dihydropteroate synthase: HG535_0A01220.
11) Dihydropteroate => Dihydrofolate. ATP + Dihydropteroate + L-Glutamate <=> ADP + Orthophosphate + Dihydrofolate (R02237, EC 6.3.2.12, 6.3.2.17). Catalysed by folylpolyglutamate synthase: HG535_0A06060; dihydrofolate synthase: HG535_0D02960.
12) Dihydrofolate <=> Tetrahydrofolate. Tetrahydrofolate + NAD+ <=> Dihydrofolate + NADH + H+ (R00936, EC 1.5.1.3). Catalysed by dihydrofolate reductase: HG535_0A05930. Alternatively: Tetrahydrofolate + NADP+ <=> Dihydrofolate + NADPH + H+ (R00939, EC 1.5.1.3). Catalysed by dihydrofolate reductase: HG535_0A05930.

[Reaction sequence 13 (genes listed for only part of it)]
1) L-Glutamyl-tRNA(Glu) => (S)-4-Amino-5-oxopentanoate. Reaction R04109.
2) (S)-4-Amino-5-oxopentanoate => 5-Aminolevulinate. Reaction R02272.
3) 5-Aminolevulinate => Porphobilinogen. Reaction R00036 (HG535_0B05660), as in step 2 of reaction sequence 2.
4) Porphobilinogen => Hydroxymethylbilane. Reaction R00084 (HG535_0F05030), as in step 3 of reaction sequence 2.
5) Hydroxymethylbilane => Uroporphyrinogen III. Reaction R03165 (HG535_0B01850), as in step 4 of reaction sequence 2.
6) Uroporphyrinogen III => Precorrin 2. 2 S-Adenosyl-L-methionine + Uroporphyrinogen III <=> 2 S-Adenosyl-L-homocysteine + Precorrin 2 (R03194, EC 2.1.1.107). Catalysed by uroporphyrin-III C-methyltransferase: HG535_0F05500.
7) Precorrin 2 => Sirohydrochlorin. Precorrin 2 + NAD+ <=> Sirohydrochlorin + NADH + H+ (R03947, EC 1.3.1.76). Catalysed by precorrin-2 dehydrogenase / sirohydrochlorin ferrochelatase: HG535_0G02120.
8) Sirohydrochlorin => Siroheme. Siroheme + 2 H+ <=> Fe2+ + Sirohydrochlorin (R02864, EC 4.99.1.4). Catalysed by precorrin-2 dehydrogenase / sirohydrochlorin ferrochelatase: HG535_0G02120.

[Reaction sequence 14 (genes listed for only part of it)]
1) L-Glutamyl-tRNA(Glu) => (S)-4-Amino-5-oxopentanoate. Reaction R04109.
2) (S)-4-Amino-5-oxopentanoate => 5-Aminolevulinate. Reaction R02272.
3) 5-Aminolevulinate => Porphobilinogen. Reaction R00036 (HG535_0B05660), as in step 2 of reaction sequence 2.
4) Porphobilinogen => Hydroxymethylbilane. Reaction R00084 (HG535_0F05030), as in step 3 of reaction sequence 2.
5) Hydroxymethylbilane => Uroporphyrinogen III. Reaction R03165 (HG535_0B01850), as in step 4 of reaction sequence 2.
6) Uroporphyrinogen III => Coproporphyrinogen III. Reaction R03197 (HG535_0A03440), as in step 5 of reaction sequence 2.
7) Coproporphyrinogen III => Coproporphyrin III. Coproporphyrinogen III + 3 Oxygen <=> Coproporphyrin III + 3 Hydrogen peroxide (R04178, EC 1.3.3.15). Catalysed by protoporphyrinogen/coproporphyrinogen III oxidase: HG535_0F02960.
8) Coproporphyrin III => Fe-coproporphyrin III. Fe-coproporphyrin III + 2 H+ <=> Coproporphyrin III + Fe2+ (R11329, EC 4.99.1.9). Catalysed by protoporphyrin/coproporphyrin ferrochelatase: HG535_0G02500.
9) Fe-coproporphyrin III => Heme. Reaction R11522.

[Reaction sequence 15 (genes listed for only part of it)]
1) Pimeloyl-[acyl-carrier protein] => 8-Amino-7-oxononanoate. Reaction R10124.
2) New starting compound: Pimeloyl-CoA => 8-Amino-7-oxononanoate. Reaction R03210.
3) 8-Amino-7-oxononanoate => 7,8-Diaminononanoate. S-Adenosyl-L-methionine + 8-Amino-7-oxononanoate <=> S-Adenosyl-4-methylthio-2-oxobutanoate + 7,8-Diaminononanoate (R03231, EC 2.6.1.62). Catalysed by adenosylmethionine---8-amino-7-oxononanoate aminotransferase: HG535_0C06290, HG535_0G05240.
4) 7,8-Diaminononanoate => Dethiobiotin. ATP + 7,8-Diaminononanoate + CO2 <=> ADP + Orthophosphate + Dethiobiotin (R03182, EC 6.3.3.3). Catalysed by dethiobiotin synthetase: HG535_0C06300.
5) Dethiobiotin => Biotin. Dethiobiotin + Sulfur donor + 2 S-Adenosyl-L-methionine + 2 e- + 2 H+ <=> Biotin + 2 L-Methionine + 2 5'-Deoxyadenosine (R01078, EC 2.8.1.6). Catalysed by biotin synthase: HG535_0C00740.

[Reaction sequence 16]
1) L-Glutamate => gamma-L-Glutamyl-L-cysteine. ATP + L-Glutamate + L-Cysteine <=> ADP + Orthophosphate + gamma-L-Glutamyl-L-cysteine (R00894, EC 6.3.2.2). Catalysed by glutamate---cysteine ligase catalytic subunit: HG535_0H01000.
2) gamma-L-Glutamyl-L-cysteine => Glutathione. ATP + gamma-L-Glutamyl-L-cysteine + Glycine <=> ADP + Orthophosphate + Glutathione (R00497, EC 6.3.2.3). Catalysed by glutathione synthase: HG535_0E02870.

[Further reactions]
L-Glutamate => L-Glutamyl-tRNA(Glu). tRNA(Glu) + L-Glutamate + ATP <=> L-Glutamyl-tRNA(Glu) + Diphosphate + AMP (R05578, EC 6.1.1.17). Catalysed by glutamyl-tRNA synthetase: HG535_0E03040, HG535_0G05020.
Malonyl-[acp] methyl ester => 3-Ketoglutaryl-[acp] methyl ester. Malonyl-[acp] methyl ester + Malonyl-[acyl-carrier protein] <=> 3-Ketoglutaryl-[acp] methyl ester + CO2 + Acyl-carrier protein (R10115, EC 2.3.1.179). Catalysed by 3-oxoacyl-[acyl-carrier-protein] synthase II: HG535_0F03750.
3-Ketoglutaryl-[acp] methyl ester => 3-Hydroxyglutaryl-[acp] methyl ester. 3-Ketoglutaryl-[acp] methyl ester + NADPH + H+ <=> 3-Hydroxyglutaryl-[acp] methyl ester + NADP+ (R10116, EC 1.1.1.100). Catalysed by 3-oxoacyl-[acyl-carrier protein] reductase: HG535_0C05420.
Glutaryl-[acp] methyl ester => 3-Ketopimeloyl-[acp] methyl ester. Glutaryl-[acp] methyl ester + Malonyl-[acyl-carrier protein] <=> 3-Ketopimeloyl-[acp] methyl ester + CO2 + Acyl-carrier protein (R10119, EC 2.3.1.179). Catalysed by 3-oxoacyl-[acyl-carrier-protein] synthase II: HG535_0F03750.
3-Ketopimeloyl-[acp] methyl ester => 3-Hydroxypimeloyl-[acp] methyl ester. 3-Ketopimeloyl-[acp] methyl ester + NADPH + H+ <=> 3-Hydroxypimeloyl-[acp] methyl ester + NADP+ (R10120, EC 1.1.1.100). Catalysed by 3-oxoacyl-[acyl-carrier protein] reductase: HG535_0C05420.
4-Hydroxybenzoate + all-trans-Polyprenyl diphosphate => 4-Hydroxy-3-polyprenylbenzoate. all-trans-Polyprenyl diphosphate + 4-Hydroxybenzoate <=> 4-Hydroxy-3-polyprenylbenzoate + Diphosphate (R05000, EC 2.5.1.39). Catalysed by 4-hydroxybenzoate polyprenyltransferase: HG535_0A07670.
4-Hydroxy-3-polyprenylbenzoate => 2-Polyprenylphenol. 2-Polyprenylphenol + CO2 <=> 4-Hydroxy-3-polyprenylbenzoate (R04985, EC 4.1.1.98). Catalysed by flavin prenyltransferase: HG535_0A09020.
2-Methoxy-6-all-trans-polyprenyl-1,4-benzoquinol => 5-Methoxy-2-methyl-3-(all-trans-polyprenyl)benzene-1,4-diol. S-Adenosyl-L-methionine + 2-Methoxy-6-all-trans-polyprenyl-1,4-benzoquinol <=> S-Adenosyl-L-homocysteine + 5-Methoxy-2-methyl-3-(all-trans-polyprenyl)benzene-1,4-diol (R09737, EC 2.1.1.201). Catalysed by 2-methoxy-6-polyprenyl-1,4-benzoquinol methylase: HG535_0A07690.
5-Methoxy-2-methyl-3-(all-trans-polyprenyl)benzene-1,4-diol => 3-Demethylubiquinol. 5-Methoxy-2-methyl-3-(all-trans-polyprenyl)benzene-1,4-diol + Reduced acceptor + Oxygen <=> 3-Demethylubiquinol + Acceptor + H2O (R12067, EC 1.14.99.60). Catalysed by 3-demethoxyubiquinol 3-hydroxylase: HG535_0C04280.
3,4-Dihydroxy-5-polyprenylbenzoate => 3-Methoxy-4-hydroxy-5-polyprenylbenzoate. 3,4-Dihydroxy-5-polyprenylbenzoate + S-Adenosyl-L-methionine <=> 3-Methoxy-4-hydroxy-5-polyprenylbenzoate + S-Adenosyl-L-homocysteine (R08771, EC 2.1.1.114). Catalysed by polyprenyldihydroxybenzoate methyltransferase / 3-demethylubiquinol 3-O-methyltransferase: HG535_0H03280.
2-Polyprenyl-3-methyl-5-hydroxy-6-methoxy-1,4-benzoquinone => Ubiquinone. 2-Polyprenyl-3-methyl-5-hydroxy-6-methoxy-1,4-benzoquinone + S-Adenosyl-L-methionine <=> Ubiquinone + S-Adenosyl-L-homocysteine (R08781, EC 2.1.1.64). Catalysed by polyprenyldihydroxybenzoate methyltransferase / 3-demethylubiquinol 3-O-methyltransferase: HG535_0H03280.
D-Fructose 6-phosphate => D-Mannose 6-phosphate. D-Mannose 6-phosphate <=> D-Fructose 6-phosphate (R00772, EC 5.3.1.8). Catalysed by mannose-6-phosphate isomerase: HG535_0F02610.
D-Mannose 6-phosphate <=> D-Mannose 1-phosphate (R01818, EC 5.4.2.8). Catalysed by phosphomannomutase: HG535_0D06080.
D-Mannose 1-phosphate => GDP-mannose. GTP + D-Mannose 1-phosphate <=> Diphosphate + GDP-mannose (R00885, EC 2.7.7.13). Catalysed by mannose-1-phosphate guanylyltransferase: HG535_0B06230.
D-Glucose 1-phosphate => UDP-glucose. UTP + D-Glucose 1-phosphate <=> Diphosphate + UDP-glucose (R00289, EC 2.7.7.9). Catalysed by UTP--glucose-1-phosphate uridylyltransferase: HG535_0A08280.
D-Glucuronate => L-Gulonate. L-Gulonate + NADP+ <=> D-Glucuronate + NADPH + H+ (R01481, EC 1.1.1.2). Catalysed by alcohol dehydrogenase (NADP+): HG535_0D00190.
2-Oxo-3-hydroxy-4-phosphobutanoate <=> O-Phospho-4-hydroxy-L-threonine. O-Phospho-4-hydroxy-L-threonine + 2-Oxoglutarate <=> 2-Oxo-3-hydroxy-4-phosphobutanoate + L-Glutamate (R05085, EC 2.6.1.52). Catalysed by phosphoserine aminotransferase: HG535_0G02320.
Pyridoxine phosphate => Pyridoxal phosphate. Pyridoxine phosphate + Oxygen <=> Hydrogen peroxide + Pyridoxal phosphate (R00278, EC 1.4.3.5). Catalysed by pyridoxamine 5'-phosphate oxidase: HG535_0C02020, HG535_0E03490.
L-Valine <=> 3-Methyl-2-oxobutanoic acid. L-Valine + 2-Oxoglutarate <=> 3-Methyl-2-oxobutanoic acid + L-Glutamate (R01214, EC 2.6.1.42). Catalysed by branched-chain amino acid aminotransferase: HG535_0D06320, HG535_0G00180, HG535_0H04300.
8-Amino-7-(carboxyamino)nonanoate => Dethiobiotin. 8-Amino-7-(carboxyamino)nonanoate + ATP <=> Dethiobiotin + ADP + Orthophosphate (R12934, EC 6.3.3.3). Catalysed by dethiobiotin synthetase: HG535_0C06300.
[Lipoyl-carrier protein E2]-N6-octanoyl-L-lysine => Enzyme N6-(dihydrolipoyl)lysine. [Lipoyl-carrier protein E2]-N6-octanoyl-L-lysine + [Fe-S] cluster scaffold protein carrying a [4Fe-4S]2+ cluster + 2 S-Adenosyl-L-methionine + 2 Reduced [2Fe-2S] ferredoxin + 8 H+ <=> Enzyme N6-(dihydrolipoyl)lysine + [Fe-S] cluster scaffold protein + 2 Hydrogen sulfide + 4 Fe2+ + 2 L-Methionine + 2 5'-Deoxyadenosine + 2 Oxidized [2Fe-2S] ferredoxin (R12423, EC 2.8.1.8). Catalysed by lipoyl synthase: HG535_0A03900.
D-Ribose 5-phosphate + D-Glyceraldehyde 3-phosphate + L-Glutamine => Pyridoxal phosphate. D-Ribose 5-phosphate + D-Glyceraldehyde 3-phosphate + L-Glutamine <=> Pyridoxal phosphate + L-Glutamate + 3 H2O + Orthophosphate (R10089, EC 4.3.3.6). Catalysed by pyridoxal 5'-phosphate synthase pdxS subunit: HG535_0D03260; pyridoxal 5'-phosphate synthase pdxT subunit: HG535_0D03270.
Chorismate => 4-Amino-4-deoxychorismate. Chorismate + L-Glutamine <=> 4-Amino-4-deoxychorismate + L-Glutamate (R01716, EC 2.6.1.85). Catalysed by para-aminobenzoate synthetase: HG535_0A07480.
4-Amino-4-deoxychorismate => 4-Aminobenzoate. 4-Amino-4-deoxychorismate <=> 4-Aminobenzoate + Pyruvate (R05553, EC 4.1.3.38). Catalysed by 4-amino-4-deoxychorismate lyase: HG535_0E00640.
Phylloquinone => Phylloquinol. Phylloquinone + NADH + H+ <=> Phylloquinol + NAD+ (R03816, EC 1.6.5.2). Catalysed by NAD(P)H dehydrogenase (quinone): HG535_0B04120, HG535_0C01770, HG535_0C06480.
Heme => Heme O. Heme + H2O + trans,trans-Farnesyl diphosphate <=> Heme O + Diphosphate (R07411, EC 2.5.1.141). Catalysed by heme o synthase: HG535_0A06430.
Heme O => Heme A. Heme O + H2O + 2 Acceptor <=> Heme A + 2 Reduced acceptor (R07412, EC 1.17.99.9). Catalysed by heme a synthase: HG535_0B01340.
GTP => 7,8-Dihydroneopterin 3'-triphosphate. GTP + H2O <=> 7,8-Dihydroneopterin 3'-triphosphate + Formate (R00424, EC 3.5.4.16). Catalysed by GTP cyclohydrolase IA: HG535_0E00580.
4-Methyl-5-(2-phosphooxyethyl)thiazole + 4-Amino-5-hydroxymethyl-2-methylpyrimidine diphosphate => Thiamin monophosphate. 4-Amino-5-hydroxymethyl-2-methylpyrimidine diphosphate + 4-Methyl-5-(2-phosphooxyethyl)thiazole <=> Diphosphate + Thiamin monophosphate (R03223, EC 2.5.1.3). Catalysed by thiamine-phosphate diphosphorylase / hydroxyethylthiazole kinase: HG535_0B01000.
Menaquinone => Menaquinol. Menaquinone + H+ + NADH <=> Menaquinol + NAD+ (R02964, EC 1.6.5.2). Catalysed by NAD(P)H dehydrogenase (quinone): HG535_0B04120, HG535_0C01770, HG535_0C06480.
NAD+ => NADP+. ATP + NAD+ <=> ADP + NADP+ (R00104, EC 2.7.1.23). Catalysed by NAD+ kinase: HG535_0E04590.
Dihydrofolate <=> Folate. Dihydrofolate + NAD+ <=> Folate + NADH + H+ (R02235, EC 1.5.1.3). Catalysed by dihydrofolate reductase: HG535_0A05930.
Folate => Tetrahydrofolate. Tetrahydrofolate + 2 NAD+ <=> Folate + 2 NADH + 2 H+ (R00937, EC 1.5.1.3). Catalysed by dihydrofolate reductase: HG535_0A05930.
Tetrahydrofolate <=> THF-L-glutamate. ATP + Tetrahydrofolate + L-Glutamate <=> ADP + Orthophosphate + THF-L-glutamate (R00942, EC 6.3.2.17). Catalysed by folylpolyglutamate synthase: HG535_0A06060.
Folate => Tetrahydrofolate. Tetrahydrofolate + 2 NADP+ <=> Folate + 2 NADPH + 2 H+ (R00940, EC 1.5.1.3). Catalysed by dihydrofolate reductase: HG535_0A05930.
Dihydrofolate <=> Folate. Dihydrofolate + NADP+ <=> Folate + NADPH + H+ (R02236, EC 1.5.1.3). Catalysed by dihydrofolate reductase: HG535_0A05930.
Thiamine => 5-(2-Hydroxyethyl)-4-methylthiazole + 4-Amino-5-hydroxymethyl-2-methylpyrimidine. Thiamine + H2O <=> 4-Amino-5-hydroxymethyl-2-methylpyrimidine + 5-(2-Hydroxyethyl)-4-methylthiazole + H+ (R02133, EC 3.5.99.2). Catalysed by hydroxymethylpyrimidine/phosphomethylpyrimidine kinase / thiaminase: HG535_0C02640.
4-Amino-5-hydroxymethyl-2-methylpyrimidine => 4-Amino-2-methyl-5-(phosphooxymethyl)pyrimidine. ATP + 4-Amino-5-hydroxymethyl-2-methylpyrimidine <=> ADP + 4-Amino-2-methyl-5-(phosphooxymethyl)pyrimidine (R03471, EC 2.7.1.49). Catalysed by hydroxymethylpyrimidine/phosphomethylpyrimidine kinase / thiaminase: HG535_0C02640.
5-(2-Hydroxyethyl)-4-methylthiazole => 4-Methyl-5-(2-phosphooxyethyl)thiazole. ATP + 5-(2-Hydroxyethyl)-4-methylthiazole <=> ADP + 4-Methyl-5-(2-phosphooxyethyl)thiazole (R04448, EC 2.7.1.50). Catalysed by thiamine-phosphate diphosphorylase / hydroxyethylthiazole kinase: HG535_0B01000.
Enzyme N6-(dihydrolipoyl)lysine <=> Enzyme N6-(lipoyl)lysine. Enzyme N6-(dihydrolipoyl)lysine + NAD+ <=> Enzyme N6-(lipoyl)lysine + NADH + H+ (R07618, EC 1.8.1.4). Catalysed by dihydrolipoyl dehydrogenase: HG535_0H02190.
Pyridoxal <=> Pyridoxal phosphate. ATP + Pyridoxal <=> ADP + Pyridoxal phosphate (R00174, EC 2.7.1.35). Catalysed by pyridoxine kinase: HG535_0A07370, HG535_0H01660.
L-Methionine => S-Adenosyl-L-methionine. Orthophosphate + Diphosphate + S-Adenosyl-L-methionine <=> ATP + L-Methionine + H2O (R00177, EC 2.5.1.6). Catalysed by S-adenosylmethionine synthetase: HG535_0A00750.
Nicotinamide => Nicotinate. Nicotinamide + H2O <=> Nicotinate + Ammonia (R01268, EC 3.5.1.19). Catalysed by nicotinamidase: HG535_0B05490.
Nicotinate => Nicotinate D-ribonucleotide. Nicotinate D-ribonucleotide + Diphosphate + ADP + Orthophosphate <=> Nicotinate + 5-Phospho-alpha-D-ribose 1-diphosphate + ATP + H2O + H+ (R01724, EC 6.3.4.21). Catalysed by nicotinate phosphoribosyltransferase: HG535_0F05150.
Pyridoxine <=> Pyridoxine phosphate. ATP + Pyridoxine <=> ADP + Pyridoxine phosphate (R01909, EC 2.7.1.35). Catalysed by pyridoxine kinase: HG535_0A07370, HG535_0H01660.
L-Cysteine => [Enzyme]-S-sulfanylcysteine. [Enzyme]-cysteine + L-Cysteine <=> [Enzyme]-S-sulfanylcysteine + L-Alanine (R07460, EC 2.8.1.7). Catalysed by cysteine desulfurase: HG535_0B04290.
7,8-Dihydrobiopterin => Tetrahydrobiopterin. Tetrahydrobiopterin + NADP+ <=> 7,8-Dihydrobiopterin + NADPH + H+ (R11765, EC 1.5.1.3). Catalysed by dihydrofolate reductase: HG535_0A05930.
THF-polyglutamate <=> THF-polyglutamate. ATP + THF-polyglutamate(n) + L-Glutamate <=> ADP + Orthophosphate + THF-polyglutamate(n+1) (R04241, EC 6.3.2.17). Catalysed by folylpolyglutamate synthase: HG535_0A06060.

Name of this pathway: Biosynthesis of cofactors - Zygotorulaspora mrakii
KEGG pathway zmk01240
Class: Pathway map

[Modules complete in this genome]
Ubiquinone biosynthesis, eukaryotes, 4-hydroxybenzoate + polyprenyl-PP => ubiquinone (M00128)
Adenine ribonucleotide biosynthesis, IMP => ADP,ATP (M00049)
De novo pyrimidine biosynthesis, glutamine (+ PRPP) => UMP (M00051)
Pyrimidine ribonucleotide biosynthesis, UMP => UDP/UTP,CDP/CTP (M00052)
C1-unit interconversion, eukaryotes (M00141)
Coenzyme A biosynthesis, pantothenate => CoA (M00120)
Heme biosynthesis, animals and fungi, glycine => heme (M00868)
Lipoic acid biosynthesis, eukaryotes, octanoyl-ACP => dihydrolipoyl-H (M00882)
Lipoic acid biosynthesis, octanoyl-CoA => dihydrolipoyl-E2 (M00884)
Riboflavin biosynthesis, fungi, GTP => riboflavin/FMN/FAD (M00911)
Pantothenate biosynthesis, 2-oxoisovalerate/spermine => pantothenate (M00913)
NAD biosynthesis, tryptophan => quinolinate => NAD (M00912)
Pyridoxal phosphate biosynthesis, R5P + glyceraldehyde-3P + glutamine => pyridoxal-P (M00916)
Thiamine biosynthesis, pyridoxal-5P => TMP/thiamine/TPP (M00898)
